# Cardiolipin Biosynthesis CL(16:0/18:4(6Z,9Z,12Z,15Z)/14:0/18:2(9Z,12Z)) (SMP0206670)

Organism: Homo sapiens
Category: Metabolite Pathway / Metabolic

## Summary
Cardiolipin (CL) is an important component of the inner mitochondrial membrane where it constitutes about 20% of the total lipid composition. It is essential for the optimal function of numerous enzymes that are involved in mitochondrial energy metabolism (Wikipedia). Cardiolipin biosynthesis occurs mainly in the mitochondria, but there also exists an alternative synthesis route for CDP-diacylglycerol that takes place in the endoplasmic reticulum. This second route may supplement this pathway. All membrane-localized enzymes are coloured dark green in the image. First, dihydroxyacetone phosphate (or glycerone phosphate) from glycolysis is used by the cytosolic enzyme glycerol-3-phosphate dehydrogenase [NAD(+)] to synthesize sn-glycerol 3-phosphate. Second, the mitochondrial outer membrane enzyme glycerol-3-phosphate acyltransferase esterifies an acyl-group to the sn-1 position of sn-glycerol 3-phosphate to form 1-acyl-sn-glycerol 3-phosphate (lysophosphatidic acid or LPA). Third, the enzyme 1-acyl-sn-glycerol-3-phosphate acyltransferase converts LPA into phosphatidic acid (PA or 1,2-diacyl-sn-glycerol 3-phosphate) by esterifying an acyl-group to the sn-2 position of the glycerol backbone. PA is then transferred to the inner mitochondrial membrane to continue cardiolipin synthesis. Fourth, magnesium-dependent phosphatidate cytidylyltransferase catalyzes the conversion of PA into CDP-diacylglycerol. Fifth, CDP-diacylglycerol--glycerol-3-phosphate 3-phosphatidyltransferase synthesizes phosphatidylglycerophosphate (PGP). Sixth, phosphatidylglycerophosphatase and protein-tyrosine phosphatase dephosphorylates PGP to form phosphatidylglycerol (PG). Last, cardiolipin synthase catalyzes the synthesis of cardiolipin by transferring a phosphatidyl group from a second CDP-diacylglycerol to PG. It requires a divalent metal cation cofactor.

## Reactions among these elements
1. Dihydroxyacetone phosphate + NADH => Glycerol 3-phosphate + NAD; catalyst: Glycerol-3-phosphate dehydrogenase [NAD(+)], cytoplasmic (GPD1)
2. LysoPA(16:0/0:0) + Stearidonoyl-CoA => Coenzyme A + PA(16:0/18:4(6Z,9Z,12Z,15Z)); catalyst: 1-Acyl-sn-glycerol-3-phosphate acyltransferase epsilon

## Proteins
Glycerol-3-phosphate dehydrogenase [NAD(+)], cytoplasmic (GPD1, P21695); 1-Acyl-sn-glycerol-3-phosphate acyltransferase epsilon (AGPAT5, Q9NUQ2); Phosphatidate cytidylyltransferase 2 (CDS2, O95674); CDP-diacylglycerol--glycerol-3-phosphate 3-phosphatidyltransferase, mitochondrial (PGS1, Q32NB8); Phosphatidylglycerophosphatase and protein-tyrosine phosphatase 1 (PTPMT1, Q8WUK0); Cardiolipin synthase (CRLS1, Q9UJA2); Glycerol-3-phosphate acyltransferase

## Genes in the diagram
GPAM

## Metabolites
CDP-DG(14:0/18:2(9Z,12Z)); Coenzyme A; Cytidine monophosphate; Cytidine triphosphate; Dihydroxyacetone phosphate; Glycerol 3-phosphate; Hydrogen Ion; LysoPA(16:0/0:0); NAD; NADH; PA(16:0/18:4(6Z,9Z,12Z,15Z)); PG(16:0/16:0); Phosphate; Pyrophosphate; Stearidonoyl-CoA; Water

## References
PMID 16678169, PMID 21173190, PMID 22409430, PMID 18238778, PMID 24549054, PMID 7772607, PMID 14702039, PMID 17974005